Methylglyoxal Metabolism in an organism or community that the file does not name
Subsystem of SRR9205746.asm1 (Gibbons-Lab/2021_microbiome_course_data), a genome-scale metabolic model of an organism or community that the file does not name. It holds 8 reactions and 13 genes.
The model file names no subsystems; reactions are grouped by the subsystem or pathway that their identifiers have in BiGG, VMH, KEGG or MetaCyc, so a group may be only a fragment of its pathway.

1. Aminoacetone:oxygen oxidoreductase(deaminating)(flavin-containing) (AACTOOR), EC 1.4.3.21, 1.4.3.4, 1.4.3.6
   Aminoacetone + H2O + O2 => Hydrogen peroxide + Methylglyoxal + Ammonium  (cytosol)

2. Aldose reductase (methylglyoxal) (ALR2), EC 1.1.1.-
   H+ + Methylglyoxal + Nicotinamide adenine dinucleotide phosphate - reduced => Acetol cytosol + Nicotinamide adenine dinucleotide phosphate  (cytosol)
   Genes: k141_156_2 or k141_209_6 or k141_210_16 or k141_210_21 or k141_223_40 or k141_223_60 or k141_223_62 or k141_60_17

3. D-Lactaldehyde:NAD+ 1-oxidoreductase (LALDO2x), EC 1.1.1.78, 1.1.1.79
   H+ + Methylglyoxal + Nicotinamide adenine dinucleotide - reduced => D-Lactaldehyde + Nicotinamide adenine dinucleotide  (cytosol)
   Genes: k141_156_2 or k141_223_60

4. Lacaldehyde reductase (R-propane-1,2-diol forming) (LCARR), EC 1.1.1.77
   H+ + D-Lactaldehyde + Nicotinamide adenine dinucleotide - reduced <=> (R)-Propane-1,2-diol + Nicotinamide adenine dinucleotide  (cytosol)
   Genes: k141_156_2 or k141_223_60 or k141_93_3

5. L-Lactaldehyde:NADP+ 1-oxidoreductase (LALDO3), EC 1.1.1.283, 1.2.1.49
   H+ + Methylglyoxal + Nicotinamide adenine dinucleotide phosphate - reduced => L-Lactaldehyde + Nicotinamide adenine dinucleotide phosphate  (cytosol)
   Genes: k141_210_21

6. Lactoylglutathione lyase (LGTHL), EC 4.4.1.5
   Reduced glutathione + Methylglyoxal => (R)-S-Lactoylglutathione  (cytosol)
   Genes: k141_185_72

7. Hydroxyacylglutathione hydrolase (GLYOX), EC 3.1.2.6
   H2O + (R)-S-Lactoylglutathione => Reduced glutathione + H+ + D-Lactate  (cytosol)
   Genes: k141_210_22 or k141_223_141

8. Methylglyoxal synthase (MGSA), EC 4.2.3.3
   Dihydroxyacetone phosphate => Methylglyoxal + Phosphate  (cytosol)
   Genes: k141_173_44 (can also be spontaneous)

Genes: k141_156_2, k141_209_6, k141_210_16, k141_210_21, k141_223_40, k141_223_60, k141_223_62, k141_60_17, k141_210_22, k141_223_141, k141_93_3, k141_185_72, k141_173_44